Organism: Homo sapiens
Category: Metabolite Pathway / Metabolic

## Steps
1. NADH + Dihydroxyacetone phosphate + Hydrogen Ion => NAD + Glycerol 3-phosphate; catalysed by Glycerol-3-phosphate dehydrogenase [NAD(+)], cytoplasmic (GPD1)
2. Glycerol 3-phosphate + cis-Vaccenoyl-CoA => Coenzyme A + LPA(18:1(11Z)/0:0); catalysed by Glycerol-3-phosphate acyltransferase 1, mitochondrial (GPAM)
3. Clupanodonoyl-CoA + LPA(18:1(11Z)/0:0) => Coenzyme A + PA(18:1(11Z)/22:5(7Z,10Z,13Z,16Z,19Z)); catalysed by 1-acyl-sn-glycerol-3-phosphate acyltransferase alpha (AGPAT1)
4. Water + PA(18:1(11Z)/22:5(7Z,10Z,13Z,16Z,19Z)) => DG(18:1(11Z)/22:5(7Z,10Z,13Z,16Z,19Z)/0:0) + Phosphate; catalysed by Phosphatidate phosphatase LPIN1 (LPIN1)
5. DG(18:1(11Z)/22:5(7Z,10Z,13Z,16Z,19Z)/0:0) + Arachidonyl-CoA => Coenzyme A + TG(18:1(11Z)/22:5(7Z,10Z,13Z,16Z,19Z)/20:4(5Z,8Z,11Z,14Z)); catalysed by Diacylglycerol O-acyltransferase 1 (DGAT1)

## Linked pathways
Glycolysis via Dihydroxyacetone phosphate

## Proteins
Glycerol-3-phosphate acyltransferase 1, mitochondrial (GPAM, Q9HCL2); Glycerol-3-phosphate dehydrogenase [NAD(+)], cytoplasmic (GPD1, P21695); 1-acyl-sn-glycerol-3-phosphate acyltransferase alpha (AGPAT1, Q99943); Diacylglycerol O-acyltransferase 1 (DGAT1, O75907); Phosphatidate phosphatase LPIN1 (LPIN1, Q14693)

## Metabolites
Arachidonyl-CoA; Clupanodonoyl-CoA; Coenzyme A; DG(18:1(11Z)/22:5(7Z,10Z,13Z,16Z,19Z)/0:0); Dihydroxyacetone phosphate; Glycerol 3-phosphate; Hydrogen Ion; LPA(18:1(11Z)/0:0); NAD; NADH; PA(18:1(11Z)/22:5(7Z,10Z,13Z,16Z,19Z)); Phosphate; TG(18:1(11Z)/22:5(7Z,10Z,13Z,16Z,19Z)/20:4(5Z,8Z,11Z,14Z)); Water; cis-Vaccenoyl-CoA

## Summary
A triglyceride (TG, triacylglycerol, TAG, or triacylglyceride) is an ester derived from glycerol and three fatty acids. Triglycerides are the main constituents of body fat in humans and other animals, as well as vegetable fat. They are also present in the blood to enable the bidirectional transference of adipose fat and blood glucose from the liver, and are a major component of human skin oils. (Wikipedia) De novo biosynthesis of triglycerides is also known as the phosphatidic acid pathway, and it is mainly associated with the liver and adipose tissue. All membrane-localized enzymes are coloured dark green in the image. First, dihydroxyacetone phosphate (or glycerone phosphate) from glycolysis is used by the cytosolic enzyme glycerol-3-phosphate dehydrogenase [NAD(+)] to synthesize sn-glycerol 3-phosphate. Second, the mitochondrial outer membrane enzyme glycerol-3-phosphate acyltransferase esterifies an acyl-group to the sn-1 position of sn-glycerol 3-phosphate to form 1-acyl-sn-glycerol 3-phosphate (lysophosphatidic acid or LPA). The next three steps are localized to the endoplasmic reticulum membrane. The enzyme 1-acyl-sn-glycerol-3-phosphate acyltransferase converts LPA into phosphatidic acid (1,2-diacyl-sn-glycerol 3-phosphate) by esterifying an acyl-group to the sn-2 position of the glycerol backbone. Next, magnesium-dependent phosphatidate phosphatase catalyzes the conversion of phosphatidic acid into diacylglycerol. Last, the enzyme diacylglycerol O-acyltransferase synthesizes triacylglycerol from diacylglycerol and a fatty acyl-CoA.

## References
PMID 18238778, PMID 21873652, PMID 16214399, PMID 8944226, PMID 24549054, PMID 7772607, PMID 14702039, PMID 17974005

Pathway: De Novo Triacylglycerol Biosynthesis TG(18:1(11Z)/22:5(7Z,10Z,13Z,16Z,19Z)/20:4(5Z,8Z,11Z,14Z)) (SMP0022109, PW022984)